One subsystem of Path2Models BMID000000140649, a genome-scale metabolic model of Desulfohalobium retbaense (strain DSM 5692): 6 reactions and 10 genes.
The model assigns no subsystems; reactions are grouped by the KEGG pathway of their KEGG reaction, so a group may be only a fragment of its pathway. Arrows are two-way because the pipeline did not curate directions.

1. acyl-CoA:1-acyl-sn-glycerol-3-phosphate 2-O-acyltransferase, EC 2.3.1.51
   a 1,2-diacylglycerol-3-phosphate + CoA <=> 1-acyl-sn-glycerol 3-phosphate + acyl-CoA  (intracellular)
   Genes: Dret_1332 or Dret_1938 or MetaCyc_GHRJ_1981_MONOMER

2. acyl-CoA:sn-glycerol-3-phosphate 1-O-acyltransferase, EC 2.3.1.15
   CoA + 1-acyl-sn-glycerol 3-phosphate <=> acyl-CoA + sn-glycerol 3-phosphate(2-)  (intracellular)
   Genes: Dret_1413 or Dret_2284 or MetaCyc_GHRJ_1439_MONOMER

3. ATP:glycerol 3-phosphotransferase, EC 2.7.1.30
   H(+) + sn-glycerol 3-phosphate(2-) + ADP <=> ATP + alditol  (intracellular)
   Genes: Dret_2094 or MetaCyc_GHRJ_2142_MONOMER

4. sn-glycerol-3-phosphate phosphohydrolase, EC 3.1.3.21
   H2O + sn-glycerol 3-phosphate(2-) <=> alditol + phosphate  (intracellular)
   Genes: Dret_2094

5. ATP:1,2-diacylglycerol 3-phosphotransferase, EC 2.7.1.107
   H(+) + a 1,2-diacylglycerol-3-phosphate + ADP <=> ATP + 1,2-diacyl-sn-glycerol  (intracellular)
   Genes: Dret_2430 or MetaCyc_GHRJ_2488_MONOMER

6. 1,2-diacyl-sn-glycerol 3-phosphate phosphohydrolase, EC 3.1.3.4, 3.1.3.81
   1,2-diacyl-sn-glycerol + phosphate <=> a 1,2-diacylglycerol-3-phosphate + H2O  (intracellular)
   Genes: Dret_2430

Subsystem: Glycerolipid metabolism